Lightreactions in an organism or community that the file does not name (part 7 of 16)
Subsystem of Model Exported from COBRA Toolbox (emilpaulitz/PCM), a genome-scale metabolic model of an organism or community that the file does not name. It holds 7 reactions and 110 genes.

(continued) AtCg00070 and AtCg00080 and AtCg00220 and AtCg00270 and AtCg00300 and AtCg00550 and AtCg00560 and AtCg00570 and AtCg00580 and AtCg00690 and AtCg00700) or (ATSah_0_CG10340 and ATSah_0_CG10560 and ATSah_0_CG10890 and ATSah_0_CG10980 and ATSah_0_1G15510 and ATSah_0_1G42560 and ATSah_0_1G60130 and ATSah_0_1G70900 and ATSah_0_2G15380 and ATSah_0_2G30860 and ATSah_0_3G30240 and ATSah_0_4G14820 and ATSah_0_5G64760 and AtCg00070 and AtCg00080 and AtCg00220 and AtCg00270 and AtCg00300 and AtCg00550 and AtCg00560 and AtCg00570 and AtCg00580 and AtCg00690 and AtCg00700) or (ATSah_0_CG10340 and ATSah_0_CG10560 and ATSah_0_CG10880 and ATSah_0_CG10990 and ATSah_0_1G15510 and ATSah_0_1G42560 and ATSah_0_1G60130 and ATSah_0_1G70900 and ATSah_0_2G15380 and ATSah_0_2G30860 and ATSah_0_3G30240 and ATSah_0_4G14820 and ATSah_0_5G64760 and AtCg00070 and AtCg00080 and AtCg00220 and AtCg00270 and AtCg00300 and AtCg00550 and AtCg00560 and AtCg00570 and AtCg00580 and AtCg00690 and AtCg00700) or (ATSah_0_CG10150 and ATSah_0_CG10620 and ATSah_0_CG10890 and ATSah_0_CG11090 and ATSah_0_1G15510 and ATSah_0_1G42560 and ATSah_0_1G60130 and ATSah_0_1G70900 and ATSah_0_2G15380 and ATSah_0_2G30860 and ATSah_0_3G30240 and ATSah_0_4G14820 and ATSah_0_5G64760 and AtCg00070 and AtCg00080 and AtCg00220 and AtCg00270 and AtCg00300 and AtCg00550 and AtCg00560 and AtCg00570 and AtCg00580 and AtCg00690 and AtCg00700) or (ATSah_0_CG10150 and ATSah_0_CG10620 and ATSah_0_CG10880 and ATSah_0_CG11100 and ATSah_0_1G15510 and ATSah_0_1G42560 and ATSah_0_1G60130 and ATSah_0_1G70900 and ATSah_0_2G15380 and ATSah_0_2G30860 and ATSah_0_3G30240 and ATSah_0_4G14820 and ATSah_0_5G64760 and AtCg00070 and AtCg00080 and AtCg00220 and AtCg00270 and AtCg00300 and AtCg00550 and AtCg00560 and AtCg00570 and AtCg00580 and AtCg00690 and AtCg00700) or (ATSah_0_CG10210 and ATSah_0_CG10340 and ATSah_0_CG11090 and ATSah_0_CG11100 and ATSah_0_1G15510 and ATSah_0_1G42560 and ATSah_0_1G60130 and ATSah_0_1G70900 and ATSah_0_2G15380 and ATSah_0_2G30860 and ATSah_0_3G30240 and ATSah_0_4G14820 and ATSah_0_5G64760 and AtCg00070 and AtCg00080 and AtCg00220 and AtCg00270 and AtCg00300 and AtCg00550 and AtCg00560 and AtCg00570 and AtCg00580 and AtCg00690 and AtCg00700) or (ATSah_0_CG10150 and ATSah_0_CG10620 and ATSah_0_CG10980 and ATSah_0_CG10990 and ATSah_0_1G15510 and ATSah_0_1G42560 and ATSah_0_1G60130 and ATSah_0_1G70900 and ATSah_0_2G15380 and ATSah_0_2G30860 and ATSah_0_3G30240 and ATSah_0_4G14820 and ATSah_0_5G64760 and AtCg00070 and AtCg00080 and AtCg00220 and AtCg00270 and AtCg00300 and AtCg00550 and AtCg00560 and AtCg00570 and AtCg00580 and AtCg00690 and AtCg00700) or (ATSah_0_CG10040 and ATSah_0_CG10620 and ATSah_0_CG10990 and ATSah_0_CG11090 and ATSah_0_1G15510 and ATSah_0_1G42560 and ATSah_0_1G60130 and ATSah_0_1G70900 and ATSah_0_2G15380 and ATSah_0_2G30860 and ATSah_0_3G30240 and ATSah_0_4G14820 and ATSah_0_5G64760 and AtCg00070 and AtCg00080 and AtCg00220 and AtCg00270 and AtCg00300 and AtCg00550 and AtCg00560 and AtCg00570 and AtCg00580 and AtCg00690 and AtCg00700) or (ATSah_0_CG10040 and ATSah_0_CG10620 and ATSah_0_CG10980 and ATSah_0_CG11100 and ATSah_0_1G15510 and ATSah_0_1G42560 and ATSah_0_1G60130 and ATSah_0_1G70900 and ATSah_0_2G15380 and ATSah_0_2G30860 and ATSah_0_3G30240 and ATSah_0_4G14820 and ATSah_0_5G64760 and AtCg00070 and AtCg00080 and AtCg00220 and AtCg00270 and AtCg00300 and AtCg00550 and AtCg00560 and AtCg00570 and AtCg00580 and AtCg00690 and AtCg00700) or (ATSah_0_CG10340 and ATSah_0_CG10620 and ATSah_0_CG10880 and ATSah_0_CG10890 and ATSah_0_1G15510 and ATSah_0_1G42560 and ATSah_0_1G60130 and ATSah_0_1G70900 and ATSah_0_2G15380 and ATSah_0_2G30860 and ATSah_0_3G30240 and ATSah_0_4G14820 and ATSah_0_5G64760 and AtCg00070 and AtCg00080 and AtCg00220 and AtCg00270 and AtCg00300 and AtCg00550 and AtCg00560 and AtCg00570 and AtCg00580 and AtCg00690 and AtCg00700) or (ATSah_0_CG10150 and ATSah_0_CG10480 and ATSah_0_CG10990 and ATSah_0_CG11090 and ATSah_0_1G15510 and ATSah_0_1G42560 and ATSah_0_1G60130 and ATSah_0_1G70900 and ATSah_0_2G15380 and ATSah_0_2G30860 and ATSah_0_3G30240 and ATSah_0_4G14820 and ATSah_0_5G64760 and AtCg00070 and AtCg00080 and AtCg00220 and AtCg00270 and AtCg00300 and AtCg00550 and AtCg00560 and AtCg00570 and AtCg00580 and AtCg00690 and AtCg00700) or (ATSah_0_CG10150 and ATSah_0_CG10480 and ATSah_0_CG10980 and ATSah_0_CG11100 and ATSah_0_1G15510 and ATSah_0_1G42560 and ATSah_0_1G60130 and ATSah_0_1G70900 and ATSah_0_2G15380 and ATSah_0_2G30860 and ATSah_0_3G30240 and ATSah_0_4G14820 and ATSah_0_5G64760 and AtCg00070 and AtCg00080 and AtCg00220 and AtCg00270 and AtCg00300 and AtCg00550 and AtCg00560 and AtCg00570 and AtCg00580 and AtCg00690 and AtCg00700) or (ATSah_0_CG10040 and ATSah_0_CG10480 and ATSah_0_CG11090 and ATSah_0_CG11100 and ATSah_0_1G15510 and ATSah_0_1G42560 and ATSah_0_1G60130 and ATSah_0_1G70900 and ATSah_0_2G15380 and ATSah_0_2G30860 and ATSah_0_3G30240 and ATSah_0_4G14820 and ATSah_0_5G64760 and AtCg00070 and AtCg00080 and AtCg00220 and AtCg00270 and AtCg00300 and AtCg00550 and AtCg00560 and AtCg00570 and AtCg00580 and AtCg00690 and AtCg00700) or (ATSah_0_CG10340 and ATSah_0_CG10480 and ATSah_0_CG10890 and ATSah_0_CG10980 and ATSah_0_1G15510 and ATSah_0_1G42560 and ATSah_0_1G60130 and ATSah_0_1G70900 and ATSah_0_2G15380 and ATSah_0_2G30860 and ATSah_0_3G30240 and ATSah_0_4G14820 and ATSah_0_5G64760 and AtCg00070 and AtCg00080 and AtCg00220 and AtCg00270 and AtCg00300 and AtCg00550 and AtCg00560 and AtCg00570 and AtCg00580 and AtCg00690 and AtCg00700) or (ATSah_0_CG10340 and ATSah_0_CG10480 and ATSah_0_CG10880 and ATSah_0_CG10990 and ATSah_0_1G15510 and ATSah_0_1G42560 and ATSah_0_1G60130 and ATSah_0_1G70900 and ATSah_0_2G15380 and ATSah_0_2G30860 and ATSah_0_3G30240 and ATSah_0_4G14820 and ATSah_0_5G64760 and AtCg00070 and AtCg00080 and AtCg00220 and AtCg00270 and AtCg00300 and AtCg00550 and AtCg00560 and AtCg00570 and AtCg00580 and AtCg00690 and AtCg00700) or (ATSah_0_CG10150 and ATSah_0_CG10560 and ATSah_0_CG10890 and ATSah_0_CG11090 and ATSah_0_1G15510 and ATSah_0_1G42560 and ATSah_0_1G60130 and ATSah_0_1G70900 and ATSah_0_2G15380 and ATSah_0_2G30860 and ATSah_0_3G30240 and ATSah_0_4G14820 and ATSah_0_5G64760 and AtCg00070 and AtCg00080 and AtCg00220 and AtCg00270 and AtCg00300 and AtCg00550 and AtCg00560 and AtCg00570 and AtCg00580 and AtCg00690 and AtCg00700) or (ATSah_0_CG10150 and ATSah_0_CG10560 and ATSah_0_CG10880 and ATSah_0_CG11100 and ATSah_0_1G15510 and ATSah_0_1G42560 and ATSah_0_1G60130 and ATSah_0_1G70900 and ATSah_0_2G15380 and ATSah_0_2G30860 and ATSah_0_3G30240 and ATSah_0_4G14820 and ATSah_0_5G64760 and AtCg00070 and AtCg00080 and AtCg00220 and AtCg00270 and AtCg00300 and AtCg00550 and AtCg00560 and AtCg00570 and AtCg00580 and AtCg00690 and AtCg00700) or (ATSah_0_CG10150 and ATSah_0_CG10660 and ATSah_0_CG10890 and ATSah_0_CG10980 and ATSah_0_1G15510 and ATSah_0_1G42560 and ATSah_0_1G60130 and ATSah_0_1G70900 and ATSah_0_2G15380 and ATSah_0_2G30860 and ATSah_0_3G30240 and ATSah_0_4G14820 and ATSah_0_5G64760 and AtCg00070 and AtCg00080 and AtCg00220 and AtCg00270 and AtCg00300 and AtCg00550 and AtCg00560 and AtCg00570 and AtCg00580 and AtCg00690 and AtCg00700) or (ATSah_0_CG10150 and ATSah_0_CG10660 and ATSah_0_CG10880 and ATSah_0_CG10990 and ATSah_0_1G15510 and ATSah_0_1G42560 and ATSah_0_1G60130 and ATSah_0_1G70900 and ATSah_0_2G15380 and ATSah_0_2G30860 and ATSah_0_3G30240 and ATSah_0_4G14820 and ATSah_0_5G64760 and AtCg00070 and AtCg00080 and AtCg00220 and AtCg00270 and AtCg00300 and AtCg00550 and AtCg00560 and AtCg00570 and AtCg00580 and AtCg00690 and AtCg00700) or (ATSah_0_CG10150 and ATSah_0_CG10560 and ATSah_0_CG10980 and ATSah_0_CG10990 and ATSah_0_1G15510 and ATSah_0_1G42560 and ATSah_0_1G60130 and ATSah_0_1G70900 and ATSah_0_2G15380 and ATSah_0_2G30860 and ATSah_0_3G30240 and ATSah_0_4G14820 and ATSah_0_5G64760 and AtCg00070 and AtCg00080 and AtCg00220 and AtCg00270 and AtCg00300 and AtCg00550 and AtCg00560 and AtCg00570 and AtCg00580 and AtCg00690 and AtCg00700) or (ATSah_0_CG10040 and ATSah_0_CG10660 and ATSah_0_CG10890 and ATSah_0_CG11090 and ATSah_0_1G15510 and ATSah_0_1G42560 and ATSah_0_1G60130 and ATSah_0_1G70900 and ATSah_0_2G15380 and ATSah_0_2G30860 and ATSah_0_3G30240 and ATSah_0_4G14820 and ATSah_0_5G64760 and AtCg00070 and AtCg00080 and AtCg00220 and AtCg00270 and AtCg00300 and AtCg00550 and AtCg00560 and AtCg00570 and AtCg00580 and AtCg00690 and AtCg00700) or (ATSah_0_CG10040 and ATSah_0_CG10660 and ATSah_0_CG10880 and ATSah_0_CG11100 and ATSah_0_1G15510 and ATSah_0_1G42560 and ATSah_0_1G60130 and ATSah_0_1G70900 and ATSah_0_2G15380 and ATSah_0_2G30860 and ATSah_0_3G30240 and ATSah_0_4G14820 and ATSah_0_5G64760 and AtCg00070 and AtCg00080 and AtCg00220 and AtCg00270 and AtCg00300 and AtCg00550 and AtCg00560 and AtCg00570 and AtCg00580 and AtCg00690 and AtCg00700) or (ATSah_0_CG10040 and ATSah_0_CG10560 and ATSah_0_CG10990 and ATSah_0_CG11090 and ATSah_0_1G15510 and ATSah_0_1G42560 and ATSah_0_1G60130 and ATSah_0_1G70900 and ATSah_0_2G15380 and ATSah_0_2G30860 and ATSah_0_3G30240 and ATSah_0_4G14820 and ATSah_0_5G64760 and AtCg00070 and AtCg00080 and AtCg00220 and AtCg00270 and AtCg00300 and AtCg00550 and AtCg00560 and AtCg00570 and AtCg00580 and AtCg00690 and AtCg00700) or (ATSah_0_CG10040 and ATSah_0_CG10560 and ATSah_0_CG10980 and ATSah_0_CG11100 and ATSah_0_1G15510 and ATSah_0_1G42560 and ATSah_0_1G60130 and ATSah_0_1G70900 and ATSah_0_2G15380 and ATSah_0_2G30860 and ATSah_0_3G30240 and ATSah_0_4G14820 and ATSah_0_5G64760 and AtCg00070 and AtCg00080 and AtCg00220 and AtCg00270 and AtCg00300 and AtCg00550 and AtCg00560 and AtCg00570 and AtCg00580 and AtCg00690 and AtCg00700) or (ATSah_0_CG10340 and ATSah_0_CG10560 and ATSah_0_CG10880 and ATSah_0_CG10890 and ATSah_0_1G15510 and ATSah_0_1G42560 and ATSah_0_1G60130 and ATSah_0_1G70900 and ATSah_0_2G15380 and ATSah_0_2G30860 and ATSah_0_3G30240 and ATSah_0_4G14820 and ATSah_0_5G64760 and AtCg00070 and AtCg00080 and AtCg00220 and AtCg00270 and AtCg00300 and AtCg00550 and AtCg00560 and AtCg00570 and AtCg00580 and AtCg00690 and AtCg00700) or (ATSah_0_CG10040 and ATSah_0_CG10660 and ATSah_0_CG10980 and ATSah_0_CG10990 and ATSah_0_1G15510 and ATSah_0_1G42560 and ATSah_0_1G60130 and ATSah_0_1G70900 and ATSah_0_2G15380 and ATSah_0_2G30860 and ATSah_0_3G30240 and ATSah_0_4G14820 and ATSah_0_5G64760 and AtCg00070 and AtCg00080 and AtCg00220 and AtCg00270 and AtCg00300 and AtCg00550 and AtCg00560 and AtCg00570 and AtCg00580 and AtCg00690 and AtCg00700) or (ATSah_0_CG10150 and ATSah_0_CG10620 and ATSah_0_CG10890 and ATSah_0_CG10980 and ATSah_0_1G15510 and ATSah_0_1G42560 and ATSah_0_1G60130 and ATSah_0_1G70900 and ATSah_0_2G15380 and ATSah_0_2G30860 and ATSah_0_3G30240 and ATSah_0_4G14820 and ATSah_0_5G64760 and AtCg00070 and AtCg00080 and AtCg00220 and AtCg00270 and AtCg00300 and AtCg00550 and AtCg00560 and AtCg00570 and AtCg00580 and AtCg00690 and AtCg00700) or (ATSah_0_CG10150 and ATSah_0_CG10620 and ATSah_0_CG10880 and ATSah_0_CG10990 and ATSah_0_1G15510 and ATSah_0_1G42560 and ATSah_0_1G60130 and ATSah_0_1G70900 and ATSah_0_2G15380 and ATSah_0_2G30860 and ATSah_0_3G30240 and ATSah_0_4G14820 and ATSah_0_5G64760 and AtCg00070 and AtCg00080 and AtCg00220 and AtCg00270 and AtCg00300 and AtCg00550 and AtCg00560 and AtCg00570 and AtCg00580 and AtCg00690 and AtCg00700) or (ATSah_0_CG10040 and ATSah_0_CG10620 and ATSah_0_CG10890 and ATSah_0_CG11090 and ATSah_0_1G15510 and ATSah_0_1G42560 and ATSah_0_1G60130 and ATSah_0_1G70900 and ATSah_0_2G15380 and ATSah_0_2G30860 and ATSah_0_3G30240 and ATSah_0_4G14820 and ATSah_0_5G64760 and AtCg00070 and AtCg00080 and AtCg00220 and AtCg00270 and AtCg00300 and AtCg00550 and AtCg00560 and AtCg00570 and AtCg00580 and AtCg00690 and AtCg00700) or (ATSah_0_CG10040 and ATSah_0_CG10620 and ATSah_0_CG10880 and ATSah_0_CG11100 and ATSah_0_1G15510 and ATSah_0_1G42560 and ATSah_0_1G60130 and ATSah_0_1G70900 and ATSah_0_2G15380 and ATSah_0_2G30860 and ATSah_0_3G30240 and ATSah_0_4G14820 and ATSah_0_5G64760 and AtCg00070 and AtCg00080 and AtCg00220 and AtCg00270 and AtCg00300 and AtCg00550 and AtCg00560 and AtCg00570 and AtCg00580 and AtCg00690 and AtCg00700) or (ATSah_0_CG10210 and ATSah_0_CG10340 and ATSah_0_CG10990 and ATSah_0_CG11090 and ATSah_0_1G15510 and ATSah_0_1G42560 and ATSah_0_1G60130 and ATSah_0_1G70900 and ATSah_0_2G15380 and ATSah_0_2G30860 and ATSah_0_3G30240 and ATSah_0_4G14820 and ATSah_0_5G64760 and AtCg00070 and AtCg00080 and AtCg00220 and AtCg00270 and AtCg00300 and AtCg00550 and AtCg00560 and AtCg00570 and AtCg00580 and AtCg00690 and AtCg00700) or (ATSah_0_CG10210 and ATSah_0_CG10340 and ATSah_0_CG10980 and ATSah_0_CG11100 and ATSah_0_1G15510 and ATSah_0_1G42560 and ATSah_0_1G60130 and ATSah_0_1G70900 and ATSah_0_2G15380 and ATSah_0_2G30860 and ATSah_0_3G30240 and ATSah_0_4G14820 and ATSah_0_5G64760 and AtCg00070 and AtCg00080 and AtCg00220 and AtCg00270 and AtCg00300 and AtCg00550 and AtCg00560 and AtCg00570 and AtCg00580 and AtCg00690 and AtCg00700) or (ATSah_0_CG10040 and ATSah_0_CG10620 and ATSah_0_CG10980 and ATSah_0_CG10990 and ATSah_0_1G15510 and ATSah_0_1G42560 and ATSah_0_1G60130 and ATSah_0_1G70900 and ATSah_0_2G15380 and ATSah_0_2G30860 and ATSah_0_3G30240 and ATSah_0_4G14820 and ATSah_0_5G64760 and AtCg00070 and AtCg00080 and AtCg00220 and AtCg00270 and AtCg00300 and AtCg00550 and AtCg00560 and AtCg00570 and AtCg00580 and AtCg00690 and AtCg00700) or (ATSah_0_CG10150 and ATSah_0_CG10480 and ATSah_0_CG10890 and ATSah_0_CG11090 and ATSah_0_1G15510 and ATSah_0_1G42560 and ATSah_0_1G60130 and ATSah_0_1G70900 and ATSah_0_2G15380 and ATSah_0_2G30860 and ATSah_0_3G30240 and ATSah_0_4G14820 and ATSah_0_5G64760 and AtCg00070 and AtCg00080 and AtCg00220 and AtCg00270 and AtCg00300 and AtCg00550 and AtCg00560 and AtCg00570 and AtCg00580 and AtCg00690 and AtCg00700) or (ATSah_0_CG10150 and ATSah_0_CG10480 and ATSah_0_CG10880 and ATSah_0_CG11100 and ATSah_0_1G15510 and ATSah_0_1G42560 and ATSah_0_1G60130 and ATSah_0_1G70900 and ATSah_0_2G15380 and ATSah_0_2G30860 and ATSah_0_3G30240 and ATSah_0_4G14820 and ATSah_0_5G64760 and AtCg00070 and AtCg00080 and AtCg00220 and AtCg00270 and AtCg00300 and AtCg00550 and AtCg00560 and AtCg00570 and AtCg00580 and AtCg00690 and AtCg00700) or (ATSah_0_CG10150 and ATSah_0_CG10480 and ATSah_0_CG10980 and ATSah_0_CG10990 and ATSah_0_1G15510 and ATSah_0_1G42560 and ATSah_0_1G60130 and ATSah_0_1G70900 and ATSah_0_2G15380 and ATSah_0_2G30860 and ATSah_0_3G30240 and ATSah_0_4G14820 and ATSah_0_5G64760 and AtCg00070 and AtCg00080 and AtCg00220 and AtCg00270 and AtCg00300 and AtCg00550 and AtCg00560 and AtCg00570 and AtCg00580 and AtCg00690 and AtCg00700) or (ATSah_0_CG10040 and ATSah_0_CG10480 and ATSah_0_CG10990 and ATSah_0_CG11090 and ATSah_0_1G15510 and ATSah_0_1G42560 and ATSah_0_1G60130 and ATSah_0_1G70900 and ATSah_0_2G15380 and ATSah_0_2G30860 and ATSah_0_3G30240 and ATSah_0_4G14820 and ATSah_0_5G64760 and AtCg00070 and AtCg00080 and AtCg00220 and AtCg00270 and AtCg00300 and AtCg00550 and AtCg00560 and AtCg00570 and AtCg00580 and AtCg00690 and AtCg00700) or (ATSah_0_CG10040 and ATSah_0_CG10480 and ATSah_0_CG10980 and ATSah_0_CG11100 and ATSah_0_1G15510 and ATSah_0_1G42560 and ATSah_0_1G60130 and ATSah_0_1G70900 and ATSah_0_2G15380 and ATSah_0_2G30860 and ATSah_0_3G30240 and ATSah_0_4G14820 and ATSah_0_5G64760 and AtCg00070 and AtCg00080 and AtCg00220 and AtCg00270 and AtCg00300 and AtCg00550 and AtCg00560 and AtCg00570 and AtCg00580 and AtCg00690 and AtCg00700) or (ATSah_0_CG10340 and ATSah_0_CG10480 and ATSah_0_CG10880 and ATSah_0_CG10890 and ATSah_0_1G15510 and ATSah_0_1G42560 and ATSah_0_1G60130 and ATSah_0_1G70900 and ATSah_0_2G15380 and ATSah_0_2G30860 and ATSah_0_3G30240 and ATSah_0_4G14820 and ATSah_0_5G64760 and AtCg00070 and AtCg00080 and AtCg00220 and AtCg00270 and AtCg00300 and AtCg00550 and AtCg00560 and AtCg00570 and AtCg00580 and AtCg00690 and AtCg00700) or (ATSah_0_CG10150 and ATSah_0_CG10660 and ATSah_0_CG10880 and ATSah_0_CG10890 and ATSah_0_1G15510 and ATSah_0_1G42560 and ATSah_0_1G60130 and ATSah_0_1G70900 and ATSah_0_2G15380 and ATSah_0_2G30860 and ATSah_0_3G30240 and ATSah_0_4G14820 and ATSah_0_5G64760 and AtCg00070 and AtCg00080 and AtCg00220 and AtCg00270 and AtCg00300 and AtCg00550 and AtCg00560 and AtCg00570 and AtCg00580 and AtCg00690 and AtCg00700) or (ATSah_0_CG10150 and ATSah_0_CG10560 and ATSah_0_CG10890 and ATSah_0_CG10980 and ATSah_0_1G15510 and ATSah_0_1G42560 and ATSah_0_1G60130 and ATSah_0_1G70900 and ATSah_0_2G15380 and ATSah_0_2G30860 and ATSah_0_3G30240 and ATSah_0_4G14820 and ATSah_0_5G64760 and AtCg00070 and AtCg00080 and AtCg00220 and AtCg00270 and AtCg00300 and AtCg00550 and AtCg00560 and AtCg00570 and AtCg00580 and AtCg00690 and AtCg00700) or (ATSah_0_CG10150 and ATSah_0_CG10560 and ATSah_0_CG10880 and ATSah_0_CG10990 and ATSah_0_1G15510 and ATSah_0_1G42560 and ATSah_0_1G60130 and ATSah_0_1G70900 and ATSah_0_2G15380 and ATSah_0_2G30860 and ATSah_0_3G30240 and ATSah_0_4G14820 and ATSah_0_5G64760 and AtCg00070 and AtCg00080 and AtCg00220 and AtCg00270 and AtCg00300 and AtCg00550 and AtCg00560 and AtCg00570 and AtCg00580 and AtCg00690 and AtCg00700) or (ATSah_0_CG10040 and ATSah_0_CG10560 and ATSah_0_CG10890 and ATSah_0_CG11090 and ATSah_0_1G15510 and ATSah_0_1G42560 and ATSah_0_1G60130 and ATSah_0_1G70900 and ATSah_0_2G15380 and ATSah_0_2G30860 and ATSah_0_3G30240 and ATSah_0_4G14820 and ATSah_0_5G64760 and AtCg00070 and AtCg00080 and AtCg00220 and AtCg00270 and AtCg00300 and AtCg00550 and AtCg00560 and AtCg00570 and AtCg00580 and AtCg00690 and AtCg00700) or (ATSah_0_CG10040 and ATSah_0_CG10560 and ATSah_0_CG10880 and ATSah_0_CG11100 and ATSah_0_1G15510 and ATSah_0_1G42560 and ATSah_0_1G60130 and ATSah_0_1G70900 and ATSah_0_2G15380 and ATSah_0_2G30860 and ATSah_0_3G30240 and ATSah_0_4G14820 and ATSah_0_5G64760 and AtCg00070 and AtCg00080 and AtCg00220 and AtCg00270 and AtCg00300 and AtCg00550 and AtCg00560 and AtCg00570 and AtCg00580 and AtCg00690 and AtCg00700) or (ATSah_0_CG10040 and ATSah_0_CG10660 and ATSah_0_CG10890 and ATSah_0_CG10980 and ATSah_0_1G15510 and ATSah_0_1G42560 and ATSah_0_1G60130 and ATSah_0_1G70900 and ATSah_0_2G15380 and ATSah_0_2G30860 and ATSah_0_3G30240 and ATSah_0_4G14820 and ATSah_0_5G64760 and AtCg00070 and AtCg00080 and AtCg00220 and AtCg00270 and AtCg00300 and AtCg00550 and AtCg00560 and AtCg00570 and AtCg00580 and AtCg00690 and AtCg00700) or (ATSah_0_CG10040 and ATSah_0_CG10660 and ATSah_0_CG10880 and ATSah_0_CG10990 and ATSah_0_1G15510 and ATSah_0_1G42560 and ATSah_0_1G60130 and ATSah_0_1G70900 and ATSah_0_2G15380 and ATSah_0_2G30860 and ATSah_0_3G30240 and ATSah_0_4G14820 and ATSah_0_5G64760 and AtCg00070 and AtCg00080 and AtCg00220 and AtCg00270 and AtCg00300 and AtCg00550 and AtCg00560 and AtCg00570 and AtCg00580 and AtCg00690 and AtCg00700) or (ATSah_0_CG10040 and ATSah_0_CG10560 and ATSah_0_CG10980 and ATSah_0_CG10990 and ATSah_0_1G15510 and ATSah_0_1G42560 and ATSah_0_1G60130 and ATSah_0_1G70900 and ATSah_0_2G15380 and ATSah_0_2G30860 and ATSah_0_3G30240 and ATSah_0_4G14820 and ATSah_0_5G64760 and AtCg00070 and AtCg00080 and AtCg00220 and AtCg00270 and AtCg00300 and AtCg00550 and AtCg00560 and AtCg00570 and AtCg00580 and AtCg00690 and AtCg00700) or (ATSah_0_CG10150 and ATSah_0_CG10210 and ATSah_0_CG11090 and ATSah_0_CG11100 and ATSah_0_1G15510 and ATSah_0_1G42560 and ATSah_0_1G60130 and ATSah_0_1G70900 and ATSah_0_2G15380 and ATSah_0_2G30860 and ATSah_0_3G30240 and ATSah_0_4G14820 and ATSah_0_5G64760 and AtCg00070 and AtCg00080 and AtCg00220 and AtCg00270 and AtCg00300 and AtCg00550 and AtCg00560 and AtCg00570 and AtCg00580 and AtCg00690 and AtCg00700) or (ATSah_0_CG10150 and ATSah_0_CG10620 and ATSah_0_CG10880 and ATSah_0_CG10890 and ATSah_0_1G15510 and ATSah_0_1G42560 and ATSah_0_1G60130 and ATSah_0_1G70900 and ATSah_0_2G15380 and ATSah_0_2G30860 and ATSah_0_3G30240 and ATSah_0_4G14820 and ATSah_0_5G64760 and AtCg00070 and AtCg00080 and AtCg00220 and AtCg00270 and AtCg00300 and AtCg00550 and AtCg00560 and AtCg00570 and AtCg00580 and AtCg00690 and AtCg00700) or (ATSah_0_CG10210 and ATSah_0_CG10340 and ATSah_0_CG10890 and ATSah_0_CG11090 and ATSah_0_1G15510 and ATSah_0_1G42560 and ATSah_0_1G60130 and ATSah_0_1G70900 and ATSah_0_2G15380 and ATSah_0_2G30860 and ATSah_0_3G30240 and ATSah_0_4G14820 and ATSah_0_5G64760 and AtCg00070 and AtCg00080 and AtCg00220 and AtCg00270 and AtCg00300 and AtCg00550 and AtCg00560 and AtCg00570 and AtCg00580 and AtCg00690 and AtCg00700) or (ATSah_0_CG10210 and ATSah_0_CG10340 and ATSah_0_CG10880 and ATSah_0_CG11100 and ATSah_0_1G15510 and ATSah_0_1G42560 and ATSah_0_1G60130 and ATSah_0_1G70900 and ATSah_0_2G15380 and ATSah_0_2G30860 and ATSah_0_3G30240 and ATSah_0_4G14820 and ATSah_0_5G64760 and AtCg00070 and AtCg00080 and AtCg00220 and AtCg00270 and AtCg00300 and AtCg00550 and AtCg00560 and AtCg00570 and AtCg00580 and AtCg00690 and AtCg00700) or (ATSah_0_CG10040 and ATSah_0_CG10620 and ATSah_0_CG10890 and ATSah_0_CG10980 and ATSah_0_1G15510 and ATSah_0_1G42560 and ATSah_0_1G60130 and ATSah_0_1G70900 and ATSah_0_2G15380 and ATSah_0_2G30860 and ATSah_0_3G30240 and ATSah_0_4G14820 and ATSah_0_5G64760 and AtCg00070 and AtCg00080 and AtCg00220 and AtCg00270 and AtCg00300 and AtCg00550 and AtCg00560 and AtCg00570 and AtCg00580 and AtCg00690 and AtCg00700) or (ATSah_0_CG10040 and ATSah_0_CG10620 and ATSah_0_CG10880 and ATSah_0_CG10990 and ATSah_0_1G15510 and ATSah_0_1G42560 and ATSah_0_1G60130 and ATSah_0_1G70900 and ATSah_0_2G15380 and ATSah_0_2G30860 and ATSah_0_3G30240 and ATSah_0_4G14820 and ATSah_0_5G64760 and AtCg00070 and AtCg00080 and AtCg00220 and AtCg00270 and AtCg00300 and AtCg00550 and AtCg00560 and AtCg00570 and AtCg00580 and AtCg00690 and AtCg00700) or (ATSah_0_CG10210 and ATSah_0_CG10340 and ATSah_0_CG10980 and ATSah_0_CG10990 and ATSah_0_1G15510 and ATSah_0_1G42560 and ATSah_0_1G60130 and ATSah_0_1G70900 and ATSah_0_2G15380 and ATSah_0_2G30860 and ATSah_0_3G30240 and ATSah_0_4G14820 and ATSah_0_5G64760 and AtCg00070 and AtCg00080 and AtCg00220 and AtCg00270 and AtCg00300 and AtCg00550 and AtCg00560 and AtCg00570 and AtCg00580 and AtCg00690 and AtCg00700) or (ATSah_0_CG10150 and ATSah_0_CG10480 and ATSah_0_CG10890 and ATSah_0_CG10980 and ATSah_0_1G15510 and ATSah_0_1G42560 and ATSah_0_1G60130 and ATSah_0_1G70900 and ATSah_0_2G15380 and ATSah_0_2G30860 and ATSah_0_3G30240 and ATSah_0_4G14820 and ATSah_0_5G64760 and AtCg00070 and AtCg00080 and AtCg00220 and AtCg00270 and AtCg00300 and AtCg00550 and AtCg00560 and AtCg00570 and AtCg00580 and AtCg00690 and AtCg00700) or (ATSah_0_CG10150 and ATSah_0_CG10480 and ATSah_0_CG10880 and ATSah_0_CG10990 and ATSah_0_1G15510 and ATSah_0_1G42560 and ATSah_0_1G60130 and ATSah_0_1G70900 and ATSah_0_2G15380 and ATSah_0_2G30860 and ATSah_0_3G30240 and ATSah_0_4G14820 and ATSah_0_5G64760 and AtCg00070 and AtCg00080 and AtCg00220 and AtCg00270 and AtCg00300 and AtCg00550 and AtCg00560 and AtCg00570 and AtCg00580 and AtCg00690 and AtCg00700) or (ATSah_0_CG10040 and ATSah_0_CG10480 and ATSah_0_CG10890 and ATSah_0_CG11090 and ATSah_0_1G15510 and ATSah_0_1G42560 and ATSah_0_1G60130 and ATSah_0_1G70900 and ATSah_0_2G15380 and ATSah_0_2G30860 and ATSah_0_3G30240 and ATSah_0_4G14820 and ATSah_0_5G64760 and AtCg00070 and AtCg00080 and AtCg00220 and AtCg00270 and AtCg00300 and AtCg00550 and AtCg00560 and AtCg00570 and AtCg00580 and AtCg00690 and AtCg00700) or (ATSah_0_CG10040 and ATSah_0_CG10480 and ATSah_0_CG10880 and ATSah_0_CG11100 and ATSah_0_1G15510 and ATSah_0_1G42560 and ATSah_0_1G60130 and ATSah_0_1G70900 and ATSah_0_2G15380 and ATSah_0_2G30860 and ATSah_0_3G30240 and ATSah_0_4G14820 and ATSah_0_5G64760 and AtCg00070 and AtCg00080 and AtCg00220 and AtCg00270 and AtCg00300 and AtCg00550 and AtCg00560 and AtCg00570 and AtCg00580 and AtCg00690 and AtCg00700) or (ATSah_0_CG10040 and ATSah_0_CG10480 and ATSah_0_CG10980 and ATSah_0_CG10990 and ATSah_0_1G15510 and ATSah_0_1G42560 and ATSah_0_1G60130 and ATSah_0_1G70900 and ATSah_0_2G15380 and ATSah_0_2G30860 and ATSah_0_3G30240 and ATSah_0_4G14820 and ATSah_0_5G64760 and AtCg00070 and AtCg00080 and AtCg00220 and AtCg00270 and AtCg00300 and AtCg00550 and AtCg00560 and AtCg00570 and AtCg00580 and AtCg00690 and AtCg00700) or (ATSah_0_CG10150 and ATSah_0_CG10560 and ATSah_0_CG10880 and ATSah_0_CG10890 and ATSah_0_1G15510 and ATSah_0_1G42560 and ATSah_0_1G60130 and ATSah_0_1G70900 and ATSah_0_2G15380 and ATSah_0_2G30860 and ATSah_0_3G30240 and ATSah_0_4G14820 and ATSah_0_5G64760 and AtCg00070 and AtCg00080 and AtCg00220 and AtCg00270 and AtCg00300 and AtCg00550 and AtCg00560 and AtCg00570 and AtCg00580 and AtCg00690 and AtCg00700) or (ATSah_0_CG10040 and ATSah_0_CG10660 and ATSah_0_CG10880 and ATSah_0_CG10890 and ATSah_0_1G15510 and ATSah_0_1G42560 and ATSah_0_1G60130 and ATSah_0_1G70900 and ATSah_0_2G15380 and ATSah_0_2G30860 and ATSah_0_3G30240 and ATSah_0_4G14820 and ATSah_0_5G64760 and AtCg00070 and AtCg00080 and AtCg00220 and AtCg00270 and AtCg00300 and AtCg00550 and AtCg00560 and AtCg00570 and AtCg00580 and AtCg00690 and AtCg00700) or (ATSah_0_CG10040 and ATSah_0_CG10560 and ATSah_0_CG10890 and ATSah_0_CG10980 and ATSah_0_1G15510 and ATSah_0_1G42560 and ATSah_0_1G60130 and ATSah_0_1G70900 and ATSah_0_2G15380 and ATSah_0_2G30860 and ATSah_0_3G30240 and ATSah_0_4G14820 and ATSah_0_5G64760 and AtCg00070 and AtCg00080 and AtCg00220 and AtCg00270 and AtCg00300 and AtCg00550 and AtCg00560 and AtCg00570 and AtCg00580 and AtCg00690 and AtCg00700) or (ATSah_0_CG10040 and ATSah_0_CG10560 and ATSah_0_CG10880 and ATSah_0_CG10990 and ATSah_0_1G15510 and ATSah_0_1G42560 and ATSah_0_1G60130 and ATSah_0_1G70900 and ATSah_0_2G15380 and ATSah_0_2G30860 and ATSah_0_3G30240 and ATSah_0_4G14820 and ATSah_0_5G64760 and AtCg00070 and AtCg00080 and AtCg00220 and AtCg00270 and AtCg00300 and AtCg00550 and AtCg00560 and AtCg00570 and AtCg00580 and AtCg00690 and AtCg00700) or (ATSah_0_CG10150 and ATSah_0_CG10210 and ATSah_0_CG10990 and ATSah_0_CG11090 and ATSah_0_1G15510 and ATSah_0_1G42560 and ATSah_0_1G60130 and ATSah_0_1G70900 and ATSah_0_2G15380 and ATSah_0_2G30860 and ATSah_0_3G30240 and ATSah_0_4G14820 and ATSah_0_5G64760 and AtCg00070 and AtCg00080 and AtCg00220 and AtCg00270 and AtCg00300 and AtCg00550 and AtCg00560 and AtCg00570 and AtCg00580 and AtCg00690 and AtCg00700) or (ATSah_0_CG10150 and ATSah_0_CG10210 and ATSah_0_CG10980 and ATSah_0_CG11100 and ATSah_0_1G15510 and ATSah_0_1G42560 and ATSah_0_1G60130 and ATSah_0_1G70900 and ATSah_0_2G15380 and ATSah_0_2G30860 and ATSah_0_3G30240 and ATSah_0_4G14820 and ATSah_0_5G64760 and AtCg00070 and AtCg00080 and AtCg00220 and AtCg00270 and AtCg00300 and AtCg00550 and AtCg00560 and AtCg00570 and AtCg00580 and AtCg00690 and AtCg00700) or (ATSah_0_CG10040 and ATSah_0_CG10210 and ATSah_0_CG11090 and ATSah_0_CG11100 and ATSah_0_1G15510 and ATSah_0_1G42560 and ATSah_0_1G60130 and ATSah_0_1G70900 and ATSah_0_2G15380 and ATSah_0_2G30860 and ATSah_0_3G30240 and ATSah_0_4G14820 and ATSah_0_5G64760 and AtCg00070 and AtCg00080 and AtCg00220 and AtCg00270 and AtCg00300 and AtCg00550 and AtCg00560 and AtCg00570 and AtCg00580 and AtCg00690 and AtCg00700) or (ATSah_0_CG10040 and ATSah_0_CG10620 and ATSah_0_CG10880 and ATSah_0_CG10890 and ATSah_0_1G15510 and ATSah_0_1G42560 and ATSah_0_1G60130 and ATSah_0_1G70900 and ATSah_0_2G15380 and ATSah_0_2G30860 and ATSah_0_3G30240 and ATSah_0_4G14820 and ATSah_0_5G64760 and AtCg00070 and AtCg00080 and AtCg00220 and AtCg00270 and AtCg00300 and AtCg00550 and AtCg00560 and AtCg00570 and AtCg00580 and AtCg00690 and AtCg00700) or (ATSah_0_CG10210 and ATSah_0_CG10340 and ATSah_0_CG10890 and ATSah_0_CG10980 and ATSah_0_1G15510 and ATSah_0_1G42560 and ATSah_0_1G60130 and ATSah_0_1G70900 and ATSah_0_2G15380 and ATSah_0_2G30860 and ATSah_0_3G30240 and ATSah_0_4G14820 and ATSah_0_5G64760 and AtCg00070 and AtCg00080 and AtCg00220 and AtCg00270 and AtCg00300 and AtCg00550 and AtCg00560 and AtCg00570 and AtCg00580 and AtCg00690 and AtCg00700) or (ATSah_0_CG10210 and ATSah_0_CG10340 and ATSah_0_CG10880 and ATSah_0_CG10990 and ATSah_0_1G15510 and ATSah_0_1G42560 and ATSah_0_1G60130 and ATSah_0_1G70900 and ATSah_0_2G15380 and ATSah_0_2G30860 and ATSah_0_3G30240 and ATSah_0_4G14820 and ATSah_0_5G64760 and AtCg00070 and AtCg00080 and AtCg00220 and AtCg00270 and AtCg00300 and AtCg00550 and AtCg00560 and AtCg00570 and AtCg00580 and AtCg00690 and AtCg00700) or (ATSah_0_CG10150 and ATSah_0_CG10480 and ATSah_0_CG10880 and ATSah_0_CG10890 and ATSah_0_1G15510 and ATSah_0_1G42560 and ATSah_0_1G60130 and ATSah_0_1G70900 and ATSah_0_2G15380 and ATSah_0_2G30860 and ATSah_0_3G30240 and ATSah_0_4G14820 and ATSah_0_5G64760 and AtCg00070 and AtCg00080 and AtCg00220 and AtCg00270 and AtCg00300 and AtCg00550 and AtCg00560 and AtCg00570 and AtCg00580 and AtCg00690 and AtCg00700) or (ATSah_0_CG10040 and ATSah_0_CG10480 and ATSah_0_CG10890 and ATSah_0_CG10980 and ATSah_0_1G15510 and ATSah_0_1G42560 and ATSah_0_1G60130 and ATSah_0_1G70900 and ATSah_0_2G15380 and ATSah_0_2G30860 and ATSah_0_3G30240 and ATSah_0_4G14820 and ATSah_0_5G64760 and AtCg00070 and AtCg00080 and AtCg00220 and AtCg00270 and AtCg00300 and AtCg00550 and AtCg00560 and AtCg00570 and AtCg00580 and AtCg00690 and AtCg00700) or (ATSah_0_CG10040 and ATSah_0_CG10480 and ATSah_0_CG10880 and ATSah_0_CG10990 and ATSah_0_1G15510 and ATSah_0_1G42560 and ATSah_0_1G60130 and ATSah_0_1G70900 and ATSah_0_2G15380 and ATSah_0_2G30860 and ATSah_0_3G30240 and ATSah_0_4G14820 and ATSah_0_5G64760 and AtCg00070 and AtCg00080 and AtCg00220 and AtCg00270 and AtCg00300 and AtCg00550 and AtCg00560 and AtCg00570 and AtCg00580 and AtCg00690 and AtCg00700) or (ATSah_0_CG10040 and ATSah_0_CG10560 and ATSah_0_CG10880 and ATSah_0_CG10890 and ATSah_0_1G15510 and ATSah_0_1G42560 and ATSah_0_1G60130 and ATSah_0_1G70900 and ATSah_0_2G15380 and ATSah_0_2G30860 and ATSah_0_3G30240 and ATSah_0_4G14820 and ATSah_0_5G64760 and AtCg00070 and AtCg00080 and AtCg00220 and AtCg00270 and AtCg00300 and AtCg00550 and AtCg00560 and AtCg00570